AGORA2 Streptococcus sanguinis SK1087: genome-scale metabolic model of Streptococcus sanguinis SK1087 (version 2.01)
AGORA2 reconstructs the metabolism of human-associated microbes: drafts from KBase/ModelSEED refined with the DEMETER pipeline (Heinken et al. 2023, PMID 36658342).

The model has 1475 reactions, 1423 metabolites and 1019 genes. Metabolites by compartment: cytosol 1284, extracellular space 139.

Subsystems (reactions, genes):
- Glycerophospholipid metabolism: 196, 51
- Exchange/demand reaction: 151, 122
- Transport, extracellular: 138, 118
- Fatty acid synthesis: 105, 5
- Cell wall biosynthesis: 62, 40
- Nucleotide interconversion: 60, 46
- Glycolysis/gluconeogenesis: 33, 48
- Vitamin B12 metabolism: 30, 27
- Folate metabolism: 29, 38
- Xenobiotics metabolism: 27, 27
- Methionine and cysteine metabolism: 26, 36
- Valine, leucine, and isoleucine metabolism: 25, 17
- Pyrimidine synthesis: 22, 17
- Aminosugar metabolism: 21, 28
- Arginine and proline metabolism: 20, 21
- Pyruvate metabolism: 20, 38
- Peptide metabolism: 19, 4
- Starch and sucrose metabolism: 18, 14
- Histidine metabolism: 17, 24
- Pyrimidine catabolism: 17, 23
- Ubiquinone and other terpenoid-quinone biosynthesis: 16, 1
- Flavonoid, isoflavonoid, and polyphenol metabolism: 16, 18
- Pentose phosphate pathway: 16, 20
- Purine catabolism: 14, 17
- Tryptophan metabolism: 14, 19
- Phenylalanine metabolism: 14, 22
- NAD metabolism: 14, 18
- Galactose metabolism: 13, 19
- Pentose and glucuronate interconversions: 13, 16
- Glycine, serine, alanine, and threonine metabolism: 13, 18
- Fructose and mannose metabolism: 13, 20
- Reactions with no subsystem: 12, 12
- Purine synthesis: 11, 11
- Lysine metabolism: 10, 11
- CoA synthesis: 10, 13
- Propanoate metabolism: 9, 21
- Vitamin B6 metabolism: 9, 10
- Sphingolipid metabolism: 9, 9
- Alanine and aspartate metabolism: 9, 9
- Urea cycle: 8, 7
- Glutamate metabolism: 8, 10
- Miscellaneous: 8, 13
- Tyrosine metabolism: 7, 19
- Heme synthesis: 7, 8
- Squalene and cholesterol synthesis: 7, 16
- Beta-alanine metabolism: 6, 11
- Butanoate metabolism: 6, 8
- Sulfur metabolism: 6, 10
- Citric acid cycle: 6, 7
- Glutathione metabolism: 6, 6
- Vitamin B2 metabolism: 6, 12
- Terpenoid backbone biosynthesis: 6, 4
- Inositol phosphate metabolism: 6, 7
- Thiamine metabolism: 6, 11
- Plant polysaccharide degradation: 5, 4
- N-glycan degradation: 5, 7
- Cholesterol metabolism: 5, 5
- Glyoxylate and dicarboxylate metabolism: 5, 7
- O-glycan degradation: 5, 3
- Nucleotide salvage pathway: 4, 7
- Phenylpropanoid biosynthesis: 4, 2
- Drug metabolism: 4, 2
- Nucleotide sugar metabolism: 4, 9
- Vitamin A metabolism: 4, 8
- Unassigned: 4, 7
- Zeatin biosynthesis: 3, 3
- Fatty acid oxidation: 3, 5
- Ascorbate and aldarate metabolism: 3, 5
- Tetrahydrobiopterin metabolism: 3, 2
- Benzoate degradation: 2, 4
- Aminobenzoate degradation: 2, 3
- Atrazine degradation: 2, 4
- C5-branched dibasic acid metabolism: 2, 4
- Bile acid metabolism: 2, 3
- tRNA Charging: 2, 3
- Geraniol degradation: 2, 4
- Lipopolysaccharide biosynthesis: 2, 3
- Histone phosphorylation: 2, 5
- Limonene and pinene degradation: 2, 2
- ROS detoxification: 2, 5
- Taurine and hypotaurine metabolism: 2, 2
- Others: 2, 7
- Carbon fixation pathways in prokaryotes: 1, 1
- Steroid metabolism: 1, 1
- Biotin metabolism: 1, 4
- Toluene degradation: 1, 1
- Heparan sulfate degradation: 1, 1
- Glycosphingolipid metabolism: 1, 4
- Arachidonic acid metabolism: 1, 1
- Biosynthesis of siderophore group nonribosomal peptides: 1, 3
- Primary amine metabolism: 1, 1
- Oxalate metabolism: 1, 1
- Cyanoamino acid metabolism: 1, 2
- Oxidative phosphorylation: 1, 2
- Lipoate metabolism: 1, 1
- Isoquinoline alkaloid biosynthesis: 1, 1
- Carbon fixation in photosynthetic organisms: 1, 1
- Selenoamino acid metabolism: 1, 3
- CoA catabolism: 1, 1
- Bile acid synthesis: 1, 5